# De Novo Triacylglycerol Biosynthesis TG(22:0/14:0/22:5(7Z,10Z,13Z,16Z,19Z)) (PW135568)

Organism: Mus musculus
Category: Metabolic
Propagated by homology from PW020373

## Summary
A triglyceride (TG, triacylglycerol, TAG, or triacylglyceride) is an ester derived from glycerol and three fatty acids. Triglycerides are the main constituents of body fat in humans and other animals, as well as vegetable fat. They are also present in the blood to enable the bidirectional transference of adipose fat and blood glucose from the liver, and are a major component of human skin oils. (Wikipedia) De novo biosynthesis of triglycerides is also known as the phosphatidic acid pathway, and it is mainly associated with the liver and adipose tissue. All membrane-localized enzymes are coloured dark green in the image. First, dihydroxyacetone phosphate (or glycerone phosphate) from glycolysis is used by the cytosolic enzyme glycerol-3-phosphate dehydrogenase [NAD(+)] to synthesize sn-glycerol 3-phosphate. Second, the mitochondrial outer membrane enzyme glycerol-3-phosphate acyltransferase esterifies an acyl-group to the sn-1 position of sn-glycerol 3-phosphate to form 1-acyl-sn-glycerol 3-phosphate (lysophosphatidic acid or LPA). The next three steps are localized to the endoplasmic reticulum membrane. The enzyme 1-acyl-sn-glycerol-3-phosphate acyltransferase converts LPA into phosphatidic acid (1,2-diacyl-sn-glycerol 3-phosphate) by esterifying an acyl-group to the sn-2 position of the glycerol backbone. Next, magnesium-dependent phosphatidate phosphatase catalyzes the conversion of phosphatidic acid into diacylglycerol. Last, the enzyme diacylglycerol O-acyltransferase synthesizes triacylglycerol from diacylglycerol and a fatty acyl-CoA.

## Proteins
Glycerol-3-phosphate dehydrogenase [NAD(+)], cytoplasmic (Gpd1, P13707)

## Metabolites
Clupanodonoyl-CoA; Coenzyme A; DG(22:0/14:0/0:0); Dihydroxyacetone phosphate; Docosanoyl-CoA; Glycerol 3-phosphate; Hydrogen Ion; LysoPA(22:0/0:0); NAD; NADH; PA(22:0/14:0); Phosphate; Tetradecanoyl-CoA ; TG(22:0/14:0/22:5(7Z,10Z,13Z,16Z,19Z)); Water

## Reactions among these elements
1. Dihydroxyacetone phosphate + NADH => Glycerol 3-phosphate + NAD; catalysed by Glycerol-3-phosphate dehydrogenase [NAD(+)], cytoplasmic (Gpd1)
2. Docosanoyl-CoA + Glycerol 3-phosphate => Coenzyme A + LysoPA(22:0/0:0); catalysed by Glycerol-3-phosphate acyltransferase (Gpam)
3. LysoPA(22:0/0:0) + Tetradecanoyl-CoA  => Coenzyme A + PA(22:0/14:0); catalysed by 1-Acyl-sn-glycerol-3-phosphate acyltransferase (Agpat2)
4. PA(22:0/14:0) + Water => DG(22:0/14:0/0:0) + Phosphate; catalysed by Phosphatidate phosphatase (Lpin1)
5. DG(22:0/14:0/0:0) + Clupanodonoyl-CoA => TG(22:0/14:0/22:5(7Z,10Z,13Z,16Z,19Z)) + Coenzyme A; catalysed by Diacylglycerol O-acyltransferase